Organism: Campylobacter upsaliensis JV21
Category: Metabolite Pathway / Metabolic
Propagated by homology from SMP0653504

Description
The metabolism of 1-Acyl-sn-glycero-3-phosphoethanolamine compounds represents a tightly coordinated sequence of biosynthetic and degradative processes that connect lipid metabolism with central carbon pathways such as glycolysis. The pathway typically begins with the formation of glycerol 3-phosphate, generated through the NADPH-dependent reduction of dihydroxyacetone phosphate (DHAP) by glycerol-3-phosphate dehydrogenase, linking the lipid pathway to glycolytic intermediates. This glycerol 3-phosphate then serves as a foundational scaffold for phospholipid biosynthesis. In the first acylation step, glycerol-3-phosphate acyltransferase transfers an acyl group from a corresponding acyl-CoA (such as lauroyl-, myristoyl-, or palmitoyl-CoA) to the sn-1 position, producing a lysophosphatidic acid (LysoPA) species. A second acyl chain, typically unsaturated, is added at the sn-2 position by 1-acylglycerol-3-phosphate O-acyltransferase, forming a fully acylated phosphatidic acid (PA). This PA is then activated by CDP-diglyceride synthetase using cytidine triphosphate (CTP) to yield CDP-diacylglycerol (CDP-DG), a key intermediate in the biosynthesis of phospholipids. Through the action of phosphatidylserine synthase, L-serine is incorporated to form phosphatidylserine (PS), which is subsequently decarboxylated by phosphatidylserine decarboxylase to produce phosphatidylethanolamine (PE). This PE can then undergo N-acylation of its ethanolamine headgroup, catalyzed by phospholipase A1, which transfers an additional acyl group (often saturated) from an acyl-CoA to form 1-Acyl-sn-glycero-3-phosphoethanolamine (N-acyl-PE). At this point, the N-acyl-PE molecule may function as a membrane-associated signaling or structural lipid. However, it can also be routed back into central metabolism. Glycerophosphoryl diester phosphodiesterase hydrolyzes the compound to yield 1-acyl-sn-glycerol 3-phosphate, ethanolamine, and a proton. The liberated ethanolamine is further catabolized by ethanolamine ammonia-lyase, which converts it into acetaldehyde and ammonia. Acetaldehyde is then oxidized by acetaldehyde dehydrogenase in the presence of NAD⁺ and Coenzyme A to form acetyl-CoA, a core metabolic intermediate that feeds directly into the TCA cycle or glycolysis via the acetyl-CoA.

Pathway: 1-Acyl-sn-glycero-3-phosphoglycerol (N-C16:1) metabolism (SMP0696717)